blankName (SysBioChalmers/Yarrowia_Multifactor): Purine metabolism
Organism: Yarrowia lipolytica CLIB122
86 reactions and 56 genes.

reaction | equation | compartment | EC | gene rule | PMID
3',5'-cyclic-nucleotide phosphodiesterase | H2O + 3',5'-cyclic dAMP -> H+_p+1 + dAMP | cytoplasm | - | YALI0A08041g | -
adenosine monophosphate deaminase | H+_p+1 + H2O + AMP -> ammonium + IMP | cytoplasm | - | YALI0E11495g | -
5'-nucleotidase (IMP) | H2O + IMP -> phosphate + inosine | cytoplasm | - | YALI0E11913g | -
inosine phosphorylase | phosphate + inosine <-> hypoxanthine + alpha-D-ribose 1-phosphate | cytoplasm | - | YALI0F30129g | -
hypoxanthine phosphoribosyltransferase (Hypoxanthine) | PRPP + hypoxanthine -> IMP + diphosphate | cytoplasm | - | YALI0E16753g | -
adenylosuccinate synthase | IMP + GTP + L-aspartate -> 2 H+_p+1 + phosphate + adenylo-succinate + GDP | cytoplasm | - | YALI0E28963g | -
allantoinase | H2O + allantoin <-> H+_p+1 + allantoate | cytoplasm | - | YALI0F23243g | -
Ap4A hydrolase | H2O + P(1),P(4)-bis(5'-adenosyl) tetraphosphate <-> 2 H+_p+1 + 2 ADP | cytoplasm | - | YALI0E32736g | -
ATP adenylyltransferase | H+_p+1 + ATP + ADP -> phosphate + P(1),P(4)-bis(5'-adenosyl) tetraphosphate | cytoplasm | - | YALI0F30349g | -
ATP adenylyltransferase | H+_p+1 + ADP + GTP -> phosphate + P1-(5'-adenosyl),P4-(5'-guanosyl) tetraphosphate | cytoplasm | - | YALI0F30349g | -
ATP adenylyltransferase | H+_p+1 + GTP + GDP -> phosphate + P(1),P(4)-bis(5'-guanosyl) tetraphosphate | cytoplasm | - | YALI0F30349g | -
guanine deaminase | H+_p+1 + H2O + guanine -> ammonium + 9H-xanthine | cytoplasm | - | YALI0E25740g | -
purine-nucleoside phosphorylase (xanthosine) | phosphate + xanthosine <-> 9H-xanthine + alpha-D-ribose 1-phosphate | cytoplasm | - | YALI0F30129g | -
xanthine phosphoribosyltransferase | PRPP + 9H-xanthine -> diphosphate + xanthosine-5-phosphate | cytoplasm | - | YALI0E16753g | -
GMP synthase | H2O + L-glutamine + ATP + xanthosine-5-phosphate -> 2 H+_p+1 + L-glutamate + AMP + GMP + diphosphate | cytoplasm | - | YALI0B16104g | -
phosphoribosyl amino imidazolesuccinocarbozamide synthetase | ATP + L-aspartate + phosphoribosyl-carboxy-aminoimidazole <-> H+_p+1 + phosphate + ADP + 5'-phosphoribosyl-4-(N-succinocarboxamide)-5-aminoimidazole | cytoplasm | - | YALI0E33033g | -
adenylosuccinate lyase (AICAR) | 5'-phosphoribosyl-4-(N-succinocarboxamide)-5-aminoimidazole -> AICAR + fumarate | cytoplasm | - | YALI0B17402g | -
phosphoribosylaminoimidazolecarboxamide formyltransferase | AICAR + 10-formyl-THF <-> THF + phosphoribosyl-formamido-carboxamide | cytoplasm | - | YALI0D24409g | -
inosine monophosphate cyclohydrolase | phosphoribosyl-formamido-carboxamide <-> H2O + IMP | cytoplasm | - | YALI0D24409g | -
IMP dehydrogenase | H2O + IMP + NAD -> H+_p+1 + NADH + xanthosine-5-phosphate | cytoplasm | - | YALI0D21530g | -
5'-nucleotidase (XMP) | H2O + xanthosine-5-phosphate -> phosphate + xanthosine | cytoplasm | - | YALI0A08217g or YALI0C19866g | -
adenylosuccinate lyase | adenylo-succinate <-> AMP + fumarate | cytoplasm | - | YALI0B17402g | -
guanylate kinase | GMP + ATP <-> ADP + GDP | cytoplasm | - | YALI0C16434g | -
guanylate kinase (GMP:dATP) | GMP + dATP <-> GDP + dADP | cytoplasm | - | YALI0C16434g | -
nucleoside diphosphate kinase | ATP + dADP <-> ADP + dATP | cytoplasm | - | YALI0F09229g | -
deoxyadenylate kinase | dAMP + ATP <-> ADP + dADP | cytoplasm | - | YALI0F09339g | -
5'-nucleotidase (GMP) | H2O + GMP -> phosphate + guanosine | cytoplasm | - | YALI0A08217g or YALI0C19866g | -
gnnuc | guanosine -> D-ribose + guanine | cytoplasm | - | YALI0F03597g | -
guanine phosphoribosyltransferase | PRPP + guanine -> GMP + diphosphate | cytoplasm | - | YALI0E16753g | -
purine-nucleoside phosphorylase (deoxyguanosine) | phosphate + 2'-deoxyguanosine <-> 2-deoxy-D-ribofuranose 1-phosphate + guanine | cytoplasm | - | YALI0F30129g | -
purine-nucleoside phosphorylase (deoxyadenosine) | phosphate + 2'-deoxyadenosine <-> adenine + 2-deoxy-D-ribofuranose 1-phosphate | cytoplasm | - | YALI0F30129g | -
adenine phosphoribosyltransferase | adenine + PRPP -> AMP + diphosphate | cytoplasm | - | YALI0D05797g | -
purine-nucleoside phosphorylase (adenosine) | phosphate + adenosine <-> adenine + alpha-D-ribose 1-phosphate | cytoplasm | - | YALI0F30129g | -
phosphopentomutase | alpha-D-ribose 1-phosphate <-> ribose-5-phosphate | cytoplasm | - | YALI0E02244g or YALI0E02090g | -
phosphoribosylpyrophosphate synthetase | ATP + ribose-5-phosphate -> H+_p+1 + AMP + PRPP | cytoplasm | - | (YALI0B00836g and YALI0E32351g) or (YALI0B00836g and YALI0F25047g) | -
phosphoribosylpyrophosphate amidotransferase | H2O + L-glutamine + PRPP -> L-glutamate + diphosphate + 5-phosphoribosylamine | cytoplasm | - | YALI0B15304g | -
phosphoribosylglycinamidine synthetase | ATP + L-glycine + 5-phosphoribosylamine -> H+_p+1 + phosphate + ADP + 5-phospho-ribosyl-glycineamide | cytoplasm | - | YALI0F21010g | -
glycinamide ribotide transformylase | 10-formyl-THF + 5-phospho-ribosyl-glycineamide -> H+_p+1 + 5'-phosphoribosyl-N-formylglycineamide + THF | cytoplasm | - | YALI0D03069g | -
5'-phosphoribosylformyl glycinamidine synthetase | H2O + L-glutamine + ATP + 5'-phosphoribosyl-N-formylglycineamide -> H+_p+1 + phosphate + L-glutamate + ADP + 5'-phosphoribosyl-N-formylglycineamidine | cytoplasm | - | YALI0F30019g | -
phopshoribosylaminoimidazole synthetase | ATP + 5'-phosphoribosyl-N-formylglycineamidine -> 2 H+_p+1 + phosphate + ADP + 5'-phosphoribosyl-5-aminoimidazole | cytoplasm | - | YALI0F21010g | -
phosphoribosylaminoimidazole-carboxylase | H2O + CO2 + ATP + 5'-phosphoribosyl-5-aminoimidazole -> H+_p+1 + phosphate + ADP + phosphoribosyl-carboxy-aminoimidazole | cytoplasm | - | YALI0B23188g | -
glycinamide ribonucleotide transformylase | formate + ATP + 5-phospho-ribosyl-glycineamide -> phosphate + ADP + 5'-phosphoribosyl-N-formylglycineamide | cytoplasm | - | - | -
guanosine phosphorylase | phosphate + guanosine <-> guanine + alpha-D-ribose 1-phosphate | cytoplasm | - | YALI0F30129g | -
purine-nucleoside phosphorylase (deoxyinosine) | phosphate + 2'-deoxyinosine <-> 2-deoxy-D-ribofuranose 1-phosphate + hypoxanthine | cytoplasm | - | YALI0F30129g | -
xanthine dehydrogenase | H2O + NAD + 9H-xanthine -> H+_p+1 + NADH + urate | cytoplasm | - | YALI0B22924g | -
urate oxidase | H2O + oxygen + urate -> hydrogen peroxide + 5-hydroxyisourate | cytoplasm | - | YALI0A06974g | -
hydroxyisourate hydrolase | H2O + 5-hydroxyisourate -> OHCU | cytoplasm | - | YALI0F09251g | -
OHCU decarboxylase | OHCU <-> CO2 + allantoin | cytoplasm | - | YALI0F22605g | -
allantoate amidinohydrolase | H2O + allantoate <-> urea + ureidoglycolic acid | cytoplasm | - | YALI0D18337g | -
ureidoglycolate hydrolase | ureidoglycolic acid -> glyoxylate + urea | cytoplasm | - | YALI0F06710g | -
5'-nucleotidase (dAMP) | H2O + dAMP -> phosphate + 2'-deoxyadenosine | cytoplasm | - | YALI0A08217g or YALI0C19866g | -
3',5'-cyclic-nucleotide phosphodiesterase | H2O + 3',5'-cyclic IMP -> H+_p+1 + IMP | cytoplasm | - | YALI0A08041g | -
3',5'-cyclic-nucleotide phosphodiesterase | H2O + 3',5'-cyclic CMP -> H+_p+1 + CMP | cytoplasm | - | YALI0A08041g | -
adenosylmethionine-8-amino-7-oxononanoate transaminase | 8-amino-7-oxononanoate + S-adenosyl-L-methionine <-> 7,8-diaminononanoate + S-adenosyl-4-methylthio-2-oxobutanoate | cytoplasm | - | YALI0A08734g or YALI0C05709g | -
adenylate cyclase | ATP -> 3',5'-cyclic AMP + diphosphate | cytoplasm | - | YALI0B18759g | -
3',5'-cyclic-nucleotide phosphodiesterase | H2O + 3',5'-cyclic AMP -> H+_p+1 + AMP | cytoplasm | - | YALI0E32527g or YALI0A08041g | -
adenylate kinase | AMP + ATP <-> 2 ADP | cytoplasm | - | YALI0B00704g | -
adenylate kinase | ATP + AMP <-> 2 ADP | mitochondrion | - | YALI0F26521g | -
adenylate kinase (GTP) | AMP + GTP <-> ADP + GDP | mitochondrion | - | YALI0F26521g | -
NAD nucleosidase nuclear | H2O + NAD -> H+_p+1 + ADP-ribose + nicotinamide | nucleus | - | YALI0D20724g or YALI0D02145g or YALI0F11583g | -
nucleoside diphosphatase | H2O + ADP -> H+_p+1 + phosphate + AMP | cytoplasm | - | YALI0C19712g | -
nucleoside diphosphatase | H2O + GDP -> H+_p+1 + phosphate + GMP | cytoplasm | - | YALI0C19712g | -
nucleoside diphosphate kinase | ATP + GDP <-> ADP + GTP | cytoplasm | - | YALI0F09229g | -
nucleoside diphosphate kinase | ATP + dIDP <-> ADP + dITP | cytoplasm | - | YALI0F09229g | -
2'-Deoxyinosine-5'-triphosphate pyrophosphohydrolase | H2O + dITP -> H+_p+1 + diphosphate + 2'-deoxyinosine-5-phosphate | cytoplasm | - | YALI0C12771g | -
nucleoside triphosphatase | H2O + GTP -> H+_p+1 + phosphate + GDP | cytoplasm | - | YALI0C19712g | -
purine-nucleoside phosphorylase (adenosine) | phosphate + adenosine <-> adenine + alpha-D-ribose 1-phosphate | mitochondrion | - | YALI0F30129g | -
guanosine phosphorylase | phosphate + guanosine <-> alpha-D-ribose 1-phosphate + guanine | mitochondrion | - | YALI0F30129g | -
ribonucleoside-triphosphate reductase (ATP) | ATP + TRX1 -> H2O + dATP + TRX1-disulphide | cytoplasm | - | YALI0F01496g | -
ribonucleoside-triphosphate reductase (GTP) | GTP + TRX1 -> H2O + TRX1-disulphide + dGTP | cytoplasm | - | YALI0F01496g | -
nucleoside diphosphate kinase | ATP + dGDP <-> ADP + dGTP | cytoplasm | - | YALI0F09229g | -
2'-Deoxyguanosine 5'-triphosphate diphosphohydrolase | H2O + dGTP -> H+_p+1 + diphosphate + dGMP | cytoplasm | - | YALI0B22924g | -
deoxyguanylate kinase (dGMP:ATP) | ATP + dGMP <-> ADP + dGDP | cytoplasm | - | YALI0C16434g | -
5'-nucleotidase (dGMP) | H2O + dGMP -> phosphate + 2'-deoxyguanosine | cytoplasm | - | YALI0A08217g or YALI0C19866g | -
ribonucleotide reductase | ADP + TRX1 -> H2O + dADP + TRX1-disulphide | cytoplasm | - | YALI0D03333g or YALI0F31735g or YALI0B03630g | -
ribonucleotide reductase | GDP + TRX1 -> H2O + dGDP + TRX1-disulphide | cytoplasm | - | YALI0D03333g or YALI0F31735g or YALI0B03630g | -
5'-nucleotidase (AMP) | H2O + AMP -> phosphate + adenosine | cytoplasm | - | YALI0A08217g or YALI0C19866g | -
adenosine kinase | ATP + adenosine -> H+_p+1 + AMP + ADP | cytoplasm | - | YALI0F23463g | -
ADP-ribose ribophosphohydrolase | H2O + ADP-ribose -> 2 H+_p+1 + AMP + ribose-5-phosphate | cytoplasm | - | YALI0F07821g | -
GTP diphosphohydrolase (diphosphate-forming); | H2O + GTP -> H+_p+1 + GMP + diphosphate | cytoplasm | - | YALI0F26587g | -
GTP diphosphate-lyase (cyclizing; 3',5'-cyclic-GMP-forming) | H2O + GTP -> H+_p+1 + 3',5'-cyclic GMP + diphosphate | cytoplasm | - | YALI0B22924g | -
3',5'-cyclic-nucleotide phosphodiesterase | H2O + 3',5'-cyclic GMP -> H+_p+1 + GMP | cytoplasm | - | YALI0A08041g | -
nucleoside diphosphatase | H2O + IDP -> H+_p+1 + phosphate + IMP | cytoplasm | - | YALI0C19712g | -
nucleoside diphosphate kinase | ATP + IDP <-> ADP + ITP | cytoplasm | - | YALI0F09229g | -
nucleoside triphosphatase | H2O + ITP -> H+_p+1 + phosphate + IDP | cytoplasm | - | YALI0C19712g | -
Inosine 5'-triphosphate pyrophosphohydrolase | H2O + ITP -> H+_p+1 + IMP + diphosphate | cytoplasm | - | YALI0B22924g | -

Genes: YALI0E32527g, YALI0A08041g, YALI0E11913g, YALI0F30019g, YALI0D05797g, YALI0F23463g, YALI0E11495g, YALI0A08734g, YALI0C05709g, YALI0B18759g, YALI0B00704g, YALI0F26521g, YALI0B17402g, YALI0E28963g, YALI0D18337g, YALI0F23243g, YALI0E32736g, YALI0F30349g, YALI0C16434g, YALI0D03069g, YALI0B16104g, YALI0F03597g, YALI0E25740g, YALI0E16753g, YALI0D21530g, YALI0D24409g, YALI0D20724g, YALI0D02145g, YALI0F11583g, YALI0C19712g, YALI0F09229g, YALI0F21010g, YALI0E02244g, YALI0E02090g, YALI0E33033g, YALI0B23188g, YALI0B15304g, YALI0B00836g, YALI0E32351g, YALI0F25047g, YALI0F30129g, YALI0F01496g, YALI0D03333g, YALI0F31735g, YALI0B03630g, YALI0F06710g, YALI0A08217g, YALI0C19866g, YALI0F09339g, YALI0F07821g, YALI0F26587g, YALI0B22924g, YALI0C12771g, YALI0A06974g, YALI0F09251g, YALI0F22605g